A KEGG organism pathway
Organism: Idiomarina abyssalis (Prokaryotes > Bacteria > other Gammaproteobacteria > Idiomarina)
Genes are placed on KEGG's reference pathway by orthology. The organism may not use every step.
Only part of this genome's gene assignments is listed here.

Reaction sequence 1:
1) L-Glutamate => L-Glutamyl-tRNA(Glu). tRNA(Glu) + L-Glutamate + ATP <=> L-Glutamyl-tRNA(Glu) + Diphosphate + AMP (R05578, EC 6.1.1.17). Catalysed by glutamyl-tRNA synthetase: gltX (K5X84_08335).
2) L-Glutamyl-tRNA(Glu) => (S)-4-Amino-5-oxopentanoate. L-Glutamyl-tRNA(Glu) + NADPH + H+ <=> (S)-4-Amino-5-oxopentanoate + tRNA(Glu) + NADP+ (R04109, EC 1.2.1.70). Catalysed by glutamyl-tRNA reductase: hemA (K5X84_04580).
3) (S)-4-Amino-5-oxopentanoate => 5-Aminolevulinate. 5-Aminolevulinate <=> (S)-4-Amino-5-oxopentanoate (R02272, EC 5.4.3.8). Catalysed by glutamate-1-semialdehyde 2,1-aminomutase: hemL (K5X84_10610).
4) 5-Aminolevulinate => Porphobilinogen. 2 5-Aminolevulinate <=> Porphobilinogen + 2 H2O (R00036, EC 4.2.1.24). Catalysed by porphobilinogen synthase: hemB (K5X84_11235).
5) Porphobilinogen => Hydroxymethylbilane. 4 Porphobilinogen + H2O <=> Hydroxymethylbilane + 4 Ammonia (R00084, EC 2.5.1.61). Catalysed by hydroxymethylbilane synthase: hemC (K5X84_12190).
6) Hydroxymethylbilane => Uroporphyrinogen III. Hydroxymethylbilane <=> Uroporphyrinogen III + H2O (R03165, EC 4.2.1.75). Catalysed by uroporphyrinogen-III synthase: K5X84_12195.
7) Uroporphyrinogen III => Coproporphyrinogen III. Uroporphyrinogen III <=> Coproporphyrinogen III + 4 CO2 (R03197, EC 4.1.1.37). Catalysed by uroporphyrinogen decarboxylase: hemE (K5X84_10955).
8) Coproporphyrinogen III => Protoporphyrinogen IX. Coproporphyrinogen III + Oxygen <=> Protoporphyrinogen IX + 2 CO2 + 2 H2O (R03220, EC 1.3.3.3). Catalysed by coproporphyrinogen III oxidase: hemF (K5X84_00115). Alternatively: Coproporphyrinogen III + 2 S-Adenosyl-L-methionine <=> Protoporphyrinogen IX + 2 CO2 + 2 L-Methionine + 2 5'-Deoxyadenosine (R06895, EC 1.3.98.3). Catalysed by oxygen-independent coproporphyrinogen III oxidase: hemN (K5X84_00840).
9) Protoporphyrinogen IX => Protoporphyrin. Protoporphyrinogen IX + 3 Acceptor <=> Protoporphyrin + 3 Reduced acceptor (R12605, EC 1.3.99.-). Catalysed by protoporphyrinogen IX oxidase: hemJ (K5X84_10600).
10) Protoporphyrin => Heme. Protoporphyrin + Fe2+ <=> Heme + 2 H+ (R00310, EC 4.98.1.1). Catalysed by protoporphyrin/coproporphyrin ferrochelatase: hemH (K5X84_11140).

Reaction sequence 2:
1) GTP => 2,5-Diamino-6-(5-phospho-D-ribosylamino)pyrimidin-4(3H)-one. GTP + 4 H2O <=> Formate + 2,5-Diamino-6-(5-phospho-D-ribosylamino)pyrimidin-4(3H)-one + 2 Orthophosphate (R00425, EC 3.5.4.25). Catalysed by 3,4-dihydroxy 2-butanone 4-phosphate synthase / GTP cyclohydrolase II: ribB (K5X84_08825).
2) 2,5-Diamino-6-(5-phospho-D-ribosylamino)pyrimidin-4(3H)-one => 5-Amino-6-(5'-phosphoribosylamino)uracil. 2,5-Diamino-6-(5-phospho-D-ribosylamino)pyrimidin-4(3H)-one + H2O <=> 5-Amino-6-(5'-phosphoribosylamino)uracil + Ammonia (R03459, EC 3.5.4.26). Catalysed by diaminohydroxyphosphoribosylaminopyrimidine deaminase / 5-amino-6-(5-phosphoribosylamino)uracil reductase: ribD (K5X84_08830).
3) 5-Amino-6-(5'-phosphoribosylamino)uracil => 5-Amino-6-(5'-phospho-D-ribitylamino)uracil. 5-Amino-6-(5'-phospho-D-ribitylamino)uracil + NADP+ <=> 5-Amino-6-(5'-phosphoribosylamino)uracil + NADPH + H+ (R03458, EC 1.1.1.193). Catalysed by diaminohydroxyphosphoribosylaminopyrimidine deaminase / 5-amino-6-(5-phosphoribosylamino)uracil reductase: ribD.
4) 5-Amino-6-(5'-phospho-D-ribitylamino)uracil => 5-Amino-6-(1-D-ribitylamino)uracil. 5-Amino-6-(5'-phospho-D-ribitylamino)uracil + H2O <=> 5-Amino-6-(1-D-ribitylamino)uracil + Orthophosphate (R07280, EC 3.1.3.104). Catalysed by FMN hydrolase / 5-amino-6-(5-phospho-D-ribitylamino)uracil phosphatase: K5X84_12160.
5) New starting compound: D-Ribulose 5-phosphate => L-3,4-Dihydroxybutan-2-one 4-phosphate. D-Ribulose 5-phosphate <=> L-3,4-Dihydroxybutan-2-one 4-phosphate + Formate (R07281, EC 4.1.99.12). Catalysed by 3,4-dihydroxy 2-butanone 4-phosphate synthase / GTP cyclohydrolase II: ribB.
6) 5-Amino-6-(1-D-ribitylamino)uracil + L-3,4-Dihydroxybutan-2-one 4-phosphate => 6,7-Dimethyl-8-(D-ribityl)lumazine. 5-Amino-6-(1-D-ribitylamino)uracil + L-3,4-Dihydroxybutan-2-one 4-phosphate <=> 6,7-Dimethyl-8-(D-ribityl)lumazine + 2 H2O + Orthophosphate (R04457, EC 2.5.1.78). Catalysed by 6,7-dimethyl-8-ribityllumazine synthase: ribE (K5X84_10080).
7) 6,7-Dimethyl-8-(D-ribityl)lumazine => Riboflavin. 2 6,7-Dimethyl-8-(D-ribityl)lumazine <=> Riboflavin + 5-Amino-6-(1-D-ribitylamino)uracil (R00066, EC 2.5.1.9). Catalysed by riboflavin synthase: K5X84_05635.
8) Riboflavin => FMN. ATP + Riboflavin <=> ADP + FMN (R00549, EC 2.7.1.26). Catalysed by riboflavin kinase / FMN adenylyltransferase: ribF (K5X84_03475).
9) FMN => FAD. ATP + FMN <=> Diphosphate + FAD (R00161, EC 2.7.7.2). Catalysed by riboflavin kinase / FMN adenylyltransferase: ribF.

Reaction sequence 3:
1) Chorismate <=> 4-Hydroxybenzoate. 4-Hydroxybenzoate + Pyruvate <=> Chorismate (R01302, EC 4.1.3.40). Catalysed by chorismate lyase: K5X84_01240.
2) 4-Hydroxybenzoate + all-trans-Polyprenyl diphosphate => 4-Hydroxy-3-polyprenylbenzoate. all-trans-Polyprenyl diphosphate + 4-Hydroxybenzoate <=> 4-Hydroxy-3-polyprenylbenzoate + Diphosphate (R05000, EC 2.5.1.39). Catalysed by 4-hydroxybenzoate polyprenyltransferase: ubiA (K5X84_01235).
3) 4-Hydroxy-3-polyprenylbenzoate => 2-Polyprenylphenol. 2-Polyprenylphenol + CO2 <=> 4-Hydroxy-3-polyprenylbenzoate (R04985, EC 4.1.1.98). Catalysed by 4-hydroxy-3-polyprenylbenzoate decarboxylase: ubiD (K5X84_11210); flavin prenyltransferase: K5X84_10685.
4) 2-Polyprenylphenol => 2-Polyprenyl-6-hydroxyphenol. 2-Polyprenylphenol + NADPH + H+ + Oxygen <=> 2-Polyprenyl-6-hydroxyphenol + NADP+ + H2O (R08768, EC 1.14.13.240). Catalysed by 2-polyprenylphenol 6-hydroxylase: K5X84_09845.
5) 2-Polyprenyl-6-hydroxyphenol => 2-Polyprenyl-6-methoxyphenol. 2-Polyprenyl-6-hydroxyphenol + S-Adenosyl-L-methionine <=> 2-Polyprenyl-6-methoxyphenol + S-Adenosyl-L-homocysteine (R08769, EC 2.1.1.222). Catalysed by 2-polyprenyl-6-hydroxyphenyl methylase / 3-demethylubiquinone-9 3-methyltransferase: ubiG (K5X84_05905).
6) 2-Polyprenyl-6-methoxyphenol => 2-Methoxy-6-all-trans-polyprenyl-1,4-benzoquinol. 2-Polyprenyl-6-methoxyphenol + Oxygen <=> 2-Methoxy-6-all-trans-polyprenyl-1,4-benzoquinol + H2O (R12658, EC 1.14.13.-). Catalysed by 2-octaprenyl-6-methoxyphenol hydroxylase: ubiH (K5X84_09850).
7) 2-Methoxy-6-all-trans-polyprenyl-1,4-benzoquinol => 5-Methoxy-2-methyl-3-(all-trans-polyprenyl)benzene-1,4-diol. S-Adenosyl-L-methionine + 2-Methoxy-6-all-trans-polyprenyl-1,4-benzoquinol <=> S-Adenosyl-L-homocysteine + 5-Methoxy-2-methyl-3-(all-trans-polyprenyl)benzene-1,4-diol (R09737, EC 2.1.1.201). Catalysed by demethylmenaquinone methyltransferase / 2-methoxy-6-polyprenyl-1,4-benzoquinol methylase: ubiE (K5X84_11275).
8) 5-Methoxy-2-methyl-3-(all-trans-polyprenyl)benzene-1,4-diol => 3-Demethylubiquinol. 5-Methoxy-2-methyl-3-(all-trans-polyprenyl)benzene-1,4-diol + Reduced acceptor + Oxygen <=> 3-Demethylubiquinol + Acceptor + H2O (R12067, EC 1.14.99.60). Catalysed by 3-demethoxyubiquinol 3-hydroxylase: K5X84_04490.
9) 3-Demethylubiquinol => Ubiquinol. S-Adenosyl-L-methionine + 3-Demethylubiquinol <=> S-Adenosyl-L-homocysteine + Ubiquinol (R12657, EC 2.1.1.64). Catalysed by 2-polyprenyl-6-hydroxyphenyl methylase / 3-demethylubiquinone-9 3-methyltransferase: ubiG.

Reaction sequence 4 (genes listed for only part of it):
1) Sulfur-carrier protein => Adenylyl-[sulfur-carrier protein]. Sulfur-carrier protein + ATP <=> Adenylyl-[sulfur-carrier protein] + Diphosphate (R07459, EC 2.7.7.73). Catalysed by sulfur carrier protein ThiS adenylyltransferase: K5X84_07080.
2) Adenylyl-[sulfur-carrier protein] => Thiocarboxy-[sulfur-carrier protein]. [Enzyme]-S-sulfanylcysteine + Adenylyl-[sulfur-carrier protein] + Reduced acceptor <=> AMP + Thiocarboxy-[sulfur-carrier protein] + [Enzyme]-cysteine + Acceptor (R07461, EC 2.8.1.4). Catalysed by tRNA uracil 4-sulfurtransferase: thiI (K5X84_10035).
3) New starting compound: L-Tyrosine => Iminoglycine. L-Tyrosine + S-Adenosyl-L-methionine + Reduced acceptor <=> Iminoglycine + 4-Cresol + 5'-Deoxyadenosine + L-Methionine + Acceptor (R10246, EC 4.1.99.19). Catalysed by 2-iminoacetate synthase: thiH (K5X84_07095).
4) 1-Deoxy-D-xylulose 5-phosphate + Iminoglycine + Thiocarboxy-[sulfur-carrier protein] => 2-[(2R,5Z)-2-Carboxy-4-methylthiazol-5(2H)-ylidene]ethyl phosphate. 1-Deoxy-D-xylulose 5-phosphate + Iminoglycine + Thiocarboxy-[sulfur-carrier protein] <=> 2-[(2R,5Z)-2-Carboxy-4-methylthiazol-5(2H)-ylidene]ethyl phosphate + Sulfur-carrier protein + 2 H2O (R10247, EC 2.8.1.10). Catalysed by thiazole synthase: K5X84_07090.
5) 2-[(2R,5Z)-2-Carboxy-4-methylthiazol-5(2H)-ylidene]ethyl phosphate => 2-(2-Carboxy-4-methylthiazol-5-yl)ethyl phosphate. Reaction R09977.
6) New starting compound: Aminoimidazole ribotide => 4-Amino-2-methyl-5-(phosphooxymethyl)pyrimidine. Aminoimidazole ribotide + S-Adenosyl-L-methionine <=> 4-Amino-2-methyl-5-(phosphooxymethyl)pyrimidine + 5'-Deoxyadenosine + L-Methionine + Formate + CO (R03472, EC 4.1.99.17). Catalysed by phosphomethylpyrimidine synthase: thiC (K5X84_07070).
7) 4-Amino-2-methyl-5-(phosphooxymethyl)pyrimidine => 4-Amino-5-hydroxymethyl-2-methylpyrimidine diphosphate. ATP + 4-Amino-2-methyl-5-(phosphooxymethyl)pyrimidine <=> ADP + 4-Amino-5-hydroxymethyl-2-methylpyrimidine diphosphate (R04509, EC 2.7.4.7). Catalysed by hydroxymethylpyrimidine kinase / phosphomethylpyrimidine kinase / thiamine-phosphate diphosphorylase: thiE (K5X84_07075).
8) 4-Amino-5-hydroxymethyl-2-methylpyrimidine diphosphate + 2-(2-Carboxy-4-methylthiazol-5-yl)ethyl phosphate => Thiamin monophosphate. 4-Amino-5-hydroxymethyl-2-methylpyrimidine diphosphate + 2-(2-Carboxy-4-methylthiazol-5-yl)ethyl phosphate <=> Thiamin monophosphate + Diphosphate + CO2 (R10712, EC 2.5.1.3). Catalysed by hydroxymethylpyrimidine kinase / phosphomethylpyrimidine kinase / thiamine-phosphate diphosphorylase: thiE.
9) Thiamin monophosphate => Thiamin diphosphate. ATP + Thiamin monophosphate <=> ADP + Thiamin diphosphate (R00617, EC 2.7.4.16). Catalysed by thiamine-monophosphate kinase: thiL (K5X84_10070).

Reaction sequence 5 (genes listed for only part of it):
1) GTP => Formamidopyrimidine nucleoside triphosphate. GTP + H2O <=> Formamidopyrimidine nucleoside triphosphate (R00428, EC 3.5.4.16). Catalysed by GTP cyclohydrolase IB: folE2 (K5X84_02305).
2) Formamidopyrimidine nucleoside triphosphate => 2,5-Diaminopyrimidine nucleoside triphosphate. Formamidopyrimidine nucleoside triphosphate + H2O <=> 2,5-Diaminopyrimidine nucleoside triphosphate + Formate (R05046, EC 3.5.4.16). Catalysed by GTP cyclohydrolase IB: folE2.
3) 2,5-Diaminopyrimidine nucleoside triphosphate <=> 2,5-Diamino-6-(5'-triphosphoryl-3',4'-trihydroxy-2'-oxopentyl)-amino-4-oxopyrimidine (R05048, EC 3.5.4.16). Catalysed by GTP cyclohydrolase IB: folE2.
4) 2,5-Diamino-6-(5'-triphosphoryl-3',4'-trihydroxy-2'-oxopentyl)-amino-4-oxopyrimidine => 7,8-Dihydroneopterin 3'-triphosphate. 7,8-Dihydroneopterin 3'-triphosphate + H2O <=> 2,5-Diamino-6-(5'-triphosphoryl-3',4'-trihydroxy-2'-oxopentyl)-amino-4-oxopyrimidine (R04639, EC 3.5.4.16). Catalysed by GTP cyclohydrolase IB: folE2.
5) 7,8-Dihydroneopterin 3'-triphosphate => Dihydroneopterin phosphate. Reaction R04638.
6) Dihydroneopterin phosphate => 7,8-Dihydroneopterin. Reaction R04621.
Alternative to steps 5-6: 7,8-Dihydroneopterin 3'-triphosphate => 7,8-Dihydroneopterin. 7,8-Dihydroneopterin 3'-triphosphate + 3 H2O <=> 7,8-Dihydroneopterin + 3 Orthophosphate (R04620, EC 3.1.3.1). Catalysed by alkaline phosphatase: K5X84_09560; alkaline phosphatase D: K5X84_08410, K5X84_09370.
7) 7,8-Dihydroneopterin => 6-(Hydroxymethyl)-7,8-dihydropterin. 7,8-Dihydroneopterin <=> Glycolaldehyde + 6-(Hydroxymethyl)-7,8-dihydropterin (R03504, EC 4.1.2.25). Catalysed by 7,8-dihydroneopterin aldolase/epimerase/oxygenase: folB (K5X84_09350).
8) 6-(Hydroxymethyl)-7,8-dihydropterin => 6-Hydroxymethyl-7,8-dihydropterin diphosphate. ATP + 6-(Hydroxymethyl)-7,8-dihydropterin <=> AMP + 6-Hydroxymethyl-7,8-dihydropterin diphosphate (R03503, EC 2.7.6.3). Catalysed by 2-amino-4-hydroxy-6-hydroxymethyldihydropteridine diphosphokinase: folK (K5X84_04975), folK (K5X84_09345), folK (K5X84_10650).
9) From the product of step 7: 6-(Hydroxymethyl)-7,8-dihydropterin => Dihydropteroate. 6-(Hydroxymethyl)-7,8-dihydropterin + 4-Aminobenzoate <=> Dihydropteroate + H2O (R03066, EC 2.5.1.15). Catalysed by dihydropteroate synthase: folP (K5X84_04305).
10) From the product of step 8: 6-Hydroxymethyl-7,8-dihydropterin diphosphate => Dihydropteroate. 6-Hydroxymethyl-7,8-dihydropterin diphosphate + 4-Aminobenzoate <=> Diphosphate + Dihydropteroate (R03067, EC 2.5.1.15). Catalysed by dihydropteroate synthase: folP.
11) Dihydropteroate => Dihydrofolate. ATP + Dihydropteroate + L-Glutamate <=> ADP + Orthophosphate + Dihydrofolate (R02237, EC 6.3.2.12, 6.3.2.17). Catalysed by dihydrofolate synthase / folylpolyglutamate synthase: folC (K5X84_04080).
12) Dihydrofolate <=> Tetrahydrofolate. Tetrahydrofolate + NAD+ <=> Dihydrofolate + NADH + H+ (R00936, EC 1.5.1.3). Catalysed by dihydrofolate reductase: folA (K5X84_02250). Alternatively: Tetrahydrofolate + NADP+ <=> Dihydrofolate + NADPH + H+ (R00939, EC 1.5.1.3). Catalysed by dihydrofolate reductase: folA.

Reaction sequence 6:
1) UMP <=> UDP. ATP + UMP <=> ADP + UDP (R00158, EC 2.7.4.22). Catalysed by uridylate kinase: pyrH (K5X84_07390).
2) UDP <=> UTP. ATP + UDP <=> ADP + UTP (R00156, EC 2.7.4.6). Catalysed by nucleoside-diphosphate kinase: ndk (K5X84_09695).
3) UTP => CTP. ATP + UTP + Ammonia <=> ADP + Orthophosphate + CTP (R00571, EC 6.3.4.2). Catalysed by CTP synthase: K5X84_07110. Alternatively: ATP + UTP + L-Glutamine + H2O <=> ADP + Orthophosphate + CTP + L-Glutamate (R00573, EC 6.3.4.2). Catalysed by CTP synthase: K5X84_07110.
4) CTP <=> CDP. ATP + CDP <=> ADP + CTP (R00570, EC 2.7.4.6). Catalysed by nucleoside-diphosphate kinase: ndk.

Reaction sequence 7:
1) L-Aspartate => Iminoaspartate. L-Aspartate + Oxygen <=> Iminoaspartate + Hydrogen peroxide (R00481, EC 1.4.3.16). Catalysed by L-aspartate oxidase: nadB (K5X84_07255).
2) Iminoaspartate => Quinolinate. Quinolinate + 2 H2O + Orthophosphate <=> Iminoaspartate + Glycerone phosphate (R04292, EC 2.5.1.72). Catalysed by quinolinate synthase: nadA (K5X84_03745).
3) Quinolinate => Nicotinate D-ribonucleotide. Nicotinate D-ribonucleotide + Diphosphate + CO2 <=> Quinolinate + 5-Phospho-alpha-D-ribose 1-diphosphate (R03348, EC 2.4.2.19). Catalysed by nicotinate-nucleotide pyrophosphorylase (carboxylating): nadC (K5X84_02125).
4) Nicotinate D-ribonucleotide => Deamino-NAD+. ATP + Nicotinate D-ribonucleotide <=> Diphosphate + Deamino-NAD+ (R03005, EC 2.7.7.18). Catalysed by nicotinate-nucleotide adenylyltransferase: nadD (K5X84_04435).
5) Deamino-NAD+ => NAD+. ATP + Deamino-NAD+ + L-Glutamine + H2O <=> AMP + Diphosphate + NAD+ + L-Glutamate (R00257, EC 6.3.5.1). Catalysed by NAD+ synthase (glutamine-hydrolysing): K5X84_03075.

Reaction sequence 8:
1) Pantothenate => D-4'-Phosphopantothenate. ATP + Pantothenate <=> ADP + D-4'-Phosphopantothenate (R03018, EC 2.7.1.33). Catalysed by type III pantothenate kinase: K5X84_09520.
2) D-4'-Phosphopantothenate => (R)-4'-Phosphopantothenoyl-L-cysteine. CTP + D-4'-Phosphopantothenate + L-Cysteine <=> CMP + Diphosphate + (R)-4'-Phosphopantothenoyl-L-cysteine (R04231, EC 6.3.2.5). Catalysed by phosphopantothenoylcysteine decarboxylase / phosphopantothenate---cysteine ligase: coaBC (K5X84_01105).
3) (R)-4'-Phosphopantothenoyl-L-cysteine => Pantetheine 4'-phosphate. (R)-4'-Phosphopantothenoyl-L-cysteine <=> Pantetheine 4'-phosphate + CO2 (R03269, EC 4.1.1.36). Catalysed by phosphopantothenoylcysteine decarboxylase / phosphopantothenate---cysteine ligase: coaBC.
4) Pantetheine 4'-phosphate => Dephospho-CoA. ATP + Pantetheine 4'-phosphate <=> Diphosphate + Dephospho-CoA (R03035, EC 2.7.7.3). Catalysed by pantetheine-phosphate adenylyltransferase: coaD (K5X84_01270).
5) Dephospho-CoA => CoA. ATP + Dephospho-CoA <=> ADP + CoA (R00130, EC 2.7.1.24). Catalysed by dephospho-CoA kinase: coaE (K5X84_02100).

Reaction sequence 9:
1) Pimeloyl-[acyl-carrier protein] => 8-Amino-7-oxononanoate. Pimeloyl-[acyl-carrier protein] + L-Alanine <=> 8-Amino-7-oxononanoate + Acyl-carrier protein + CO2 (R10124, EC 2.3.1.47). Catalysed by 8-amino-7-oxononanoate synthase: K5X84_06095.
2) New starting compound: Pimeloyl-CoA => 8-Amino-7-oxononanoate. Pimeloyl-CoA + L-Alanine <=> 8-Amino-7-oxononanoate + CoA + CO2 (R03210, EC 2.3.1.47). Catalysed by 8-amino-7-oxononanoate synthase: K5X84_06095.
3) 8-Amino-7-oxononanoate => 7,8-Diaminononanoate. S-Adenosyl-L-methionine + 8-Amino-7-oxononanoate <=> S-Adenosyl-4-methylthio-2-oxobutanoate + 7,8-Diaminononanoate (R03231, EC 2.6.1.62). Catalysed by adenosylmethionine---8-amino-7-oxononanoate aminotransferase: bioA (K5X84_06085).
4) 7,8-Diaminononanoate => Dethiobiotin. ATP + 7,8-Diaminononanoate + CO2 <=> ADP + Orthophosphate + Dethiobiotin (R03182, EC 6.3.3.3). Catalysed by dethiobiotin synthetase: bioD (K5X84_06105).
5) Dethiobiotin => Biotin. Dethiobiotin + Sulfur donor + 2 S-Adenosyl-L-methionine + 2 e- + 2 H+ <=> Biotin + 2 L-Methionine + 2 5'-Deoxyadenosine (R01078, EC 2.8.1.6). Catalysed by biotin synthase: bioB (K5X84_06090).

Reaction sequence 10:
1) GTP => (8S)-3',8-Cyclo-7,8-dihydroguanosine 5'-triphosphate. GTP + S-Adenosyl-L-methionine + Reduced acceptor <=> (8S)-3',8-Cyclo-7,8-dihydroguanosine 5'-triphosphate + 5'-Deoxyadenosine + L-Methionine + Acceptor (R09394, EC 4.1.99.22). Catalysed by GTP 3',8-cyclase: moaA (K5X84_00710).
2) (8S)-3',8-Cyclo-7,8-dihydroguanosine 5'-triphosphate => Precursor Z. (8S)-3',8-Cyclo-7,8-dihydroguanosine 5'-triphosphate + H2O <=> Precursor Z + Diphosphate (R11372, EC 4.6.1.17). Catalysed by cyclic pyranopterin monophosphate synthase: moaC (K5X84_00725).
3) Precursor Z => Molybdopterin. Precursor Z + 2 Thiocarboxy-[sulfur-carrier protein] <=> Molybdopterin + 2 Sulfur-carrier protein (R09395, EC 2.8.1.12). Catalysed by molybdopterin synthase catalytic subunit: moaE (K5X84_00735).
4) Molybdopterin => Adenylated molybdopterin. ATP + Molybdopterin <=> Diphosphate + Adenylated molybdopterin (R09726, EC 2.7.7.75). Catalysed by molybdopterin adenylyltransferase: K5X84_00720; molybdopterin adenylyltransferase: mog (K5X84_00860).
5) Adenylated molybdopterin => Molybdoenzyme molybdenum cofactor. Adenylated molybdopterin + Molybdate <=> Molybdoenzyme molybdenum cofactor + AMP + H2O (R09735, EC 2.10.1.1). Catalysed by molybdopterin molybdotransferase: K5X84_00760.

Reaction sequence 11:
1) IMP => N6-(1,2-Dicarboxyethyl)-AMP. GTP + IMP + L-Aspartate <=> GDP + Orthophosphate + N6-(1,2-Dicarboxyethyl)-AMP (R01135, EC 6.3.4.4). Catalysed by adenylosuccinate synthase: K5X84_01520.
2) N6-(1,2-Dicarboxyethyl)-AMP => AMP. N6-(1,2-Dicarboxyethyl)-AMP <=> Fumarate + AMP (R01083, EC 4.3.2.2). Catalysed by adenylosuccinate lyase: purB (K5X84_06150).
3) AMP => ADP. ATP + AMP <=> 2 ADP (R00127, EC 2.7.4.3). Catalysed by adenylate kinase: adk (K5X84_08700).
4) ADP => ATP. ATP + NDP <=> ADP + Nucleoside triphosphate (R00331, EC 2.7.4.6). Catalysed by nucleoside-diphosphate kinase: ndk.

Reaction sequence 12:
1) Octanoyl-[acp] => [Lipoyl-carrier protein E2]-N6-octanoyl-L-lysine. Octanoyl-[acp] + Lipoyl-carrier protein E2 <=> [Lipoyl-carrier protein E2]-N6-octanoyl-L-lysine + Acyl-carrier protein (R12427, EC 2.3.1.181). Catalysed by lipoyl(octanoyl) transferase: lipB (K5X84_04390).
2) [Lipoyl-carrier protein E2]-N6-octanoyl-L-lysine => Enzyme N6-(dihydrolipoyl)lysine. [Lipoyl-carrier protein E2]-N6-octanoyl-L-lysine + [Fe-S] cluster scaffold protein carrying a [4Fe-4S]2+ cluster + 2 S-Adenosyl-L-methionine + 2 Reduced [2Fe-2S] ferredoxin + 8 H+ <=> Enzyme N6-(dihydrolipoyl)lysine + [Fe-S] cluster scaffold protein + 2 Hydrogen sulfide + 4 Fe2+ + 2 L-Methionine + 2 5'-Deoxyadenosine + 2 Oxidized [2Fe-2S] ferredoxin (R12423, EC 2.8.1.8). Catalysed by lipoyl synthase: lipA (K5X84_04385).
3) From the substrate of step 1: Octanoyl-[acp] => [Glycine cleavage system H]-N6-octanoyl-L-lysine. Octanoyl-[acp] + Glycine cleavage system H <=> [Glycine cleavage system H]-N6-octanoyl-L-lysine + Acyl-carrier protein (R12428, EC 2.3.1.181). Catalysed by lipoyl(octanoyl) transferase: lipB.
4) [Glycine cleavage system H]-N6-octanoyl-L-lysine => Dihydrolipoylprotein. [Glycine cleavage system H]-N6-octanoyl-L-lysine + [Fe-S] cluster scaffold protein carrying a [4Fe-4S]2+ cluster + 2 S-Adenosyl-L-methionine + 2 Reduced [2Fe-2S] ferredoxin + 8 H+ <=> Dihydrolipoylprotein + [Fe-S] cluster scaffold protein + 2 Hydrogen sulfide + 4 Fe2+ + 2 L-Methionine + 2 5'-Deoxyadenosine + 2 Oxidized [2Fe-2S] ferredoxin (R12424, EC 2.8.1.8). Catalysed by lipoyl synthase: lipA.

Reaction sequence 13:
1) L-Glutamate => gamma-L-Glutamyl-L-cysteine. ATP + L-Glutamate + L-Cysteine <=> ADP + Orthophosphate + gamma-L-Glutamyl-L-cysteine (R00894, EC 6.3.2.2). Catalysed by glutamate---cysteine ligase: gshA (K5X84_08075).
2) gamma-L-Glutamyl-L-cysteine => Glutathione. ATP + gamma-L-Glutamyl-L-cysteine + Glycine <=> ADP + Orthophosphate + Glutathione (R00497, EC 6.3.2.3). Catalysed by glutathione synthase: gshB (K5X84_10470).

Reaction sequence 14 (genes listed for only part of it):
1) Malonyl-[acyl-carrier protein] => Malonyl-[acp] methyl ester. S-Adenosyl-L-methionine + Malonyl-[acyl-carrier protein] <=> S-Adenosyl-L-homocysteine + Malonyl-[acp] methyl ester (R09543, EC 2.1.1.197). Catalysed by malonyl-CoA O-methyltransferase: K5X84_06100.
2) Malonyl-[acp] methyl ester => 3-Ketoglutaryl-[acp] methyl ester. Malonyl-[acp] methyl ester + Malonyl-[acyl-carrier protein] <=> 3-Ketoglutaryl-[acp] methyl ester + CO2 + Acyl-carrier protein (R10115, EC 2.3.1.179, 2.3.1.41). Catalysed by 3-oxoacyl-[acyl-carrier-protein] synthase I: K5X84_00500, fabB (K5X84_04050); 3-oxoacyl-[acyl-carrier-protein] synthase II: K5X84_00515.
3) 3-Ketoglutaryl-[acp] methyl ester => 3-Hydroxyglutaryl-[acp] methyl ester. 3-Ketoglutaryl-[acp] methyl ester + NADPH + H+ <=> 3-Hydroxyglutaryl-[acp] methyl ester + NADP+ (R10116, EC 1.1.1.100). Catalysed by 3-oxoacyl-[acyl-carrier protein] reductase: fabG (K5X84_00510), K5X84_02460, fabG (K5X84_06010), K5X84_07515.
4) 3-Hydroxyglutaryl-[acp] methyl ester => Enoylglutaryl-[acp] methyl ester. 3-Hydroxyglutaryl-[acp] methyl ester <=> Enoylglutaryl-[acp] methyl ester + H2O (R10117, EC 4.2.1.59). Catalysed by 3-hydroxyacyl-[acyl-carrier-protein] dehydratase: fabZ (K5X84_07345).
5) Enoylglutaryl-[acp] methyl ester => Glutaryl-[acp] methyl ester. Reaction R10118.
6) Glutaryl-[acp] methyl ester => 3-Ketopimeloyl-[acp] methyl ester. Glutaryl-[acp] methyl ester + Malonyl-[acyl-carrier protein] <=> 3-Ketopimeloyl-[acp] methyl ester + CO2 + Acyl-carrier protein (R10119, EC 2.3.1.179, 2.3.1.41). Catalysed by 3-oxoacyl-[acyl-carrier-protein] synthase I: K5X84_00500, fabB; 3-oxoacyl-[acyl-carrier-protein] synthase II: K5X84_00515.
7) 3-Ketopimeloyl-[acp] methyl ester => 3-Hydroxypimeloyl-[acp] methyl ester. 3-Ketopimeloyl-[acp] methyl ester + NADPH + H+ <=> 3-Hydroxypimeloyl-[acp] methyl ester + NADP+ (R10120, EC 1.1.1.100). Catalysed by 3-oxoacyl-[acyl-carrier protein] reductase: fabG, K5X84_02460, K5X84_07515.
8) 3-Hydroxypimeloyl-[acp] methyl ester => Enoylpimeloyl-[acp] methyl ester. 3-Hydroxypimeloyl-[acp] methyl ester <=> Enoylpimeloyl-[acp] methyl ester + H2O (R10121, EC 4.2.1.59). Catalysed by 3-hydroxyacyl-[acyl-carrier-protein] dehydratase: fabZ.
9) Enoylpimeloyl-[acp] methyl ester => Pimeloyl-[acyl-carrier protein] methyl ester. Reaction R10122.
10) Pimeloyl-[acyl-carrier protein] methyl ester => Pimeloyl-[acyl-carrier protein]. Pimeloyl-[acyl-carrier protein] methyl ester + H2O <=> Pimeloyl-[acyl-carrier protein] + Methanol (R09725, EC 3.1.1.85). Catalysed by pimeloyl-[acyl-carrier protein] methyl ester esterase: bioH (K5X84_01140).

Reaction sequence 15:
1) L-Glutamine => Carbamoyl phosphate. 2 ATP + L-Glutamine + HCO3- + H2O <=> 2 ADP + Orthophosphate + L-Glutamate + Carbamoyl phosphate (R00575, EC 6.3.5.5). Catalysed by carbamoyl-phosphate synthase large subunit: carB (K5X84_04275); carbamoyl-phosphate synthase small subunit: carA (K5X84_04270).
2) Carbamoyl phosphate => N-Carbamoyl-L-aspartate. Carbamoyl phosphate + L-Aspartate <=> Orthophosphate + N-Carbamoyl-L-aspartate (R01397, EC 2.1.3.2). Catalysed by aspartate carbamoyltransferase catalytic subunit: K5X84_04990, K5X84_10605.
3) N-Carbamoyl-L-aspartate => (S)-Dihydroorotate. (S)-Dihydroorotate + H2O <=> N-Carbamoyl-L-aspartate (R01993, EC 3.5.2.3). Catalysed by dihydroorotase: pyrC (K5X84_01660).
4) (S)-Dihydroorotate => Orotate. (S)-Dihydroorotate + Quinone <=> Orotate + Hydroquinone (R01868, EC 1.3.5.2). Catalysed by dihydroorotate dehydrogenase: pyrD (K5X84_06305).
5) Orotate + 5-Phospho-alpha-D-ribose 1-diphosphate => Orotidine 5'-phosphate. Orotidine 5'-phosphate + Diphosphate <=> Orotate + 5-Phospho-alpha-D-ribose 1-diphosphate (R01870, EC 2.4.2.10). Catalysed by orotate phosphoribosyltransferase: pyrE (K5X84_11530).
6) Orotidine 5'-phosphate => UMP. Orotidine 5'-phosphate <=> UMP + CO2 (R00965, EC 4.1.1.23). Catalysed by orotidine-5'-phosphate decarboxylase: pyrF (K5X84_05955).

Reaction sequence 16 (genes listed for only part of it):
1) D-Erythrose 4-phosphate <=> 4-Phospho-D-erythronate. D-Erythrose 4-phosphate + NAD+ + H2O <=> 4-Phospho-D-erythronate + NADH + H+ (R01825, EC 1.2.1.72). Catalysed by D-erythrose 4-phosphate dehydrogenase: epd (K5X84_10450).
2) 4-Phospho-D-erythronate <=> 2-Oxo-3-hydroxy-4-phosphobutanoate. 4-Phospho-D-erythronate + NAD+ <=> 2-Oxo-3-hydroxy-4-phosphobutanoate + NADH + H+ (R04210, EC 1.1.1.290). Catalysed by erythronate-4-phosphate dehydrogenase: K5X84_04055.
3) 2-Oxo-3-hydroxy-4-phosphobutanoate <=> O-Phospho-4-hydroxy-L-threonine. O-Phospho-4-hydroxy-L-threonine + 2-Oxoglutarate <=> 2-Oxo-3-hydroxy-4-phosphobutanoate + L-Glutamate (R05085, EC 2.6.1.52). Catalysed by phosphoserine aminotransferase: serC (K5X84_05915).
4) O-Phospho-4-hydroxy-L-threonine => 2-Amino-3-oxo-4-phosphonooxybutyrate. O-Phospho-4-hydroxy-L-threonine + NAD+ <=> 2-Amino-3-oxo-4-phosphonooxybutyrate + NADH + H+ (R05681, EC 1.1.1.262). Catalysed by 4-hydroxythreonine-4-phosphate dehydrogenase: pdxA (K5X84_10540).
5) 2-Amino-3-oxo-4-phosphonooxybutyrate => 3-Amino-2-oxopropyl phosphate. 2-Amino-3-oxo-4-phosphonooxybutyrate <=> 3-Amino-2-oxopropyl phosphate + CO2 (R07406, EC 1.1.1.262). Catalysed by 4-hydroxythreonine-4-phosphate dehydrogenase: pdxA.
6) 3-Amino-2-oxopropyl phosphate => Pyridoxine phosphate. 3-Amino-2-oxopropyl phosphate + 1-Deoxy-D-xylulose 5-phosphate <=> Pyridoxine phosphate + Orthophosphate + 2 H2O (R05838, EC 2.6.99.2). Catalysed by pyridoxine 5-phosphate synthase: pdxJ (K5X84_07205).
7) Pyridoxine phosphate => Pyridoxal phosphate. Reaction R00278.

Reaction sequence 17 (genes listed for only part of it):
1) L-Valine <=> 3-Methyl-2-oxobutanoic acid. L-Valine + 2-Oxoglutarate <=> 3-Methyl-2-oxobutanoic acid + L-Glutamate (R01214, EC 2.6.1.42). Catalysed by branched-chain amino acid aminotransferase: K5X84_04840.
2) 3-Methyl-2-oxobutanoic acid => 2-Dehydropantoate. 5,10-Methylenetetrahydrofolate + 3-Methyl-2-oxobutanoic acid + H2O <=> Tetrahydrofolate + 2-Dehydropantoate (R01226, EC 2.1.2.11). Catalysed by 3-methyl-2-oxobutanoate hydroxymethyltransferase: panB (K5X84_10655).
3) 2-Dehydropantoate => (R)-Pantoate. (R)-Pantoate + NADP+ <=> 2-Dehydropantoate + NADPH + H+ (R02472, EC 1.1.1.169). Catalysed by 2-dehydropantoate 2-reductase: K5X84_08820.
4) New starting compound: L-Aspartate => beta-Alanine. Reaction R00489.
5) (R)-Pantoate + beta-Alanine => Pantothenate. ATP + (R)-Pantoate + beta-Alanine <=> AMP + Diphosphate + Pantothenate (R02473, EC 6.3.2.1). Catalysed by pantoate--beta-alanine ligase: panC (K5X84_10660).

Reaction sequence 18 (genes listed for only part of it):
1) Tetrahydrofolate => 5,10-Methylenetetrahydrofolate. 5,10-Methylenetetrahydrofolate + Glycine + H2O <=> Tetrahydrofolate + L-Serine (R00945, EC 2.1.2.1). Catalysed by glycine hydroxymethyltransferase: K5X84_08840.
2) 5,10-Methylenetetrahydrofolate <=> 5,10-Methenyltetrahydrofolate. 5,10-Methylenetetrahydrofolate + NADP+ <=> 5,10-Methenyltetrahydrofolate + NADPH (R01220, EC 1.5.1.5). Catalysed by methylenetetrahydrofolate dehydrogenase (NADP+) / methenyltetrahydrofolate cyclohydrolase: folD (K5X84_04115).
3) 5,10-Methenyltetrahydrofolate <=> 10-Formyltetrahydrofolate. 5,10-Methenyltetrahydrofolate + H2O <=> 10-Formyltetrahydrofolate + H+ (R01655, EC 3.5.4.9). Catalysed by methylenetetrahydrofolate dehydrogenase (NADP+) / methenyltetrahydrofolate cyclohydrolase: folD.
4) 10-Formyltetrahydrofolate => Tetrahydrofolate. Reaction R00943.

Further reactions:
Uroporphyrinogen III => Precorrin 2. 2 S-Adenosyl-L-methionine + Uroporphyrinogen III <=> 2 S-Adenosyl-L-homocysteine + Precorrin 2 (R03194, EC 2.1.1.107). Catalysed by uroporphyrin-III C-methyltransferase: K5X84_12200.
Demethylmenaquinol => Menaquinol. Demethylmenaquinol + S-Adenosyl-L-methionine <=> Menaquinol + S-Adenosyl-L-homocysteine (R09736, EC 2.1.1.163). Catalysed by demethylmenaquinone methyltransferase / 2-methoxy-6-polyprenyl-1,4-benzoquinol methylase: ubiE.
Adenosyl cobyrinate hexaamide => Adenosyl cobinamide. ATP + Adenosyl cobyrinate hexaamide + (R)-1-Aminopropan-2-ol <=> ADP + Orthophosphate + Adenosyl cobinamide (R07302, EC 6.3.1.10). Catalysed by adenosylcobinamide-phosphate synthase: K5X84_02295.
Adenosyl cobyrinate hexaamide => Adenosyl cobinamide phosphate. Adenosyl cobyrinate hexaamide + D-1-Aminopropan-2-ol O-phosphate + ATP <=> Adenosyl cobinamide phosphate + ADP + Orthophosphate (R06529, EC 6.3.1.10). Catalysed by adenosylcobinamide-phosphate synthase: K5X84_02295.
Coproporphyrin III => Fe-coproporphyrin III. Fe-coproporphyrin III + 2 H+ <=> Coproporphyrin III + Fe2+ (R11329, EC 4.99.1.9). Catalysed by protoporphyrin/coproporphyrin ferrochelatase: hemH.
3-Hydroxy-L-kynurenine => 3-Hydroxyanthranilate. 3-Hydroxy-L-kynurenine + H2O <=> 3-Hydroxyanthranilate + L-Alanine (R02668, EC 3.7.1.3). Catalysed by kynureninase: kynU (K5X84_10250).
D-Glucose 1-phosphate => UDP-glucose. UTP + D-Glucose 1-phosphate <=> Diphosphate + UDP-glucose (R00289, EC 2.7.7.9). Catalysed by UTP--glucose-1-phosphate uridylyltransferase: galU (K5X84_03650).
UDP-glucose => UDP-glucuronate. UDP-glucose + H2O + 2 NAD+ <=> UDP-glucuronate + 2 NADH + 2 H+ (R00286, EC 1.1.1.22). Catalysed by UDPglucose 6-dehydrogenase: K5X84_02475.
Thiamin monophosphate => Thiamine. Thiamin monophosphate + H2O <=> Thiamine + Orthophosphate (R02135, EC 3.1.3.1). Catalysed by alkaline phosphatase: K5X84_09560.
3-Aminopropanal => beta-Alanine. 3-Aminopropanal + NAD+ + H2O <=> beta-Alanine + NADH + H+ (R00904, EC 1.2.1.3). Catalysed by aldehyde dehydrogenase (NAD+): K5X84_09475.
8-Amino-7-(carboxyamino)nonanoate => Dethiobiotin. 8-Amino-7-(carboxyamino)nonanoate + ATP <=> Dethiobiotin + ADP + Orthophosphate (R12934, EC 6.3.3.3). Catalysed by dethiobiotin synthetase: bioD.
Chorismate => 4-Amino-4-deoxychorismate. Chorismate + L-Glutamine <=> 4-Amino-4-deoxychorismate + L-Glutamate (R01716, EC 2.6.1.85). Catalysed by para-aminobenzoate synthetase component II: K5X84_11030; para-aminobenzoate synthetase component I: pabB (K5X84_07950).
4-Amino-4-deoxychorismate => 4-Aminobenzoate. 4-Amino-4-deoxychorismate <=> 4-Aminobenzoate + Pyruvate (R05553, EC 4.1.3.38). Catalysed by 4-amino-4-deoxychorismate lyase: pabC (K5X84_06020).
Phylloquinone => Phylloquinol. Phylloquinone + NADH + H+ <=> Phylloquinol + NAD+ (R03816, EC 1.6.5.2). Catalysed by NAD(P)H dehydrogenase (quinone): wrbA (K5X84_05350).
Heme => Heme O. Heme + H2O + trans,trans-Farnesyl diphosphate <=> Heme O + Diphosphate (R07411, EC 2.5.1.141). Catalysed by heme o synthase: cyoE (K5X84_01175).
Heme O => Heme A. Heme O + H2O + 2 Acceptor <=> Heme A + 2 Reduced acceptor (R07412, EC 1.17.99.9). Catalysed by heme a synthase: K5X84_01180.
GTP => 7,8-Dihydroneopterin 3'-triphosphate. GTP + H2O <=> 7,8-Dihydroneopterin 3'-triphosphate + Formate (R00424, EC 3.5.4.16). Catalysed by GTP cyclohydrolase IB: folE2.
4-Methyl-5-(2-phosphooxyethyl)thiazole + 4-Amino-5-hydroxymethyl-2-methylpyrimidine diphosphate => Thiamin monophosphate. 4-Amino-5-hydroxymethyl-2-methylpyrimidine diphosphate + 4-Methyl-5-(2-phosphooxyethyl)thiazole <=> Diphosphate + Thiamin monophosphate (R03223, EC 2.5.1.3). Catalysed by hydroxymethylpyrimidine kinase / phosphomethylpyrimidine kinase / thiamine-phosphate diphosphorylase: thiE.
Menaquinone => Menaquinol. Menaquinone + H+ + NADH <=> Menaquinol + NAD+ (R02964, EC 1.6.5.2). Catalysed by NAD(P)H dehydrogenase (quinone): wrbA.
NAD+ => NADP+. ATP + NAD+ <=> ADP + NADP+ (R00104, EC 2.7.1.23). Catalysed by NAD+ kinase: nadK (K5X84_04235).
Dihydrofolate <=> Folate. Dihydrofolate + NAD+ <=> Folate + NADH + H+ (R02235, EC 1.5.1.3). Catalysed by dihydrofolate reductase: folA.
Folate => Tetrahydrofolate. Tetrahydrofolate + 2 NAD+ <=> Folate + 2 NADH + 2 H+ (R00937, EC 1.5.1.3). Catalysed by dihydrofolate reductase: folA.
Tetrahydrofolate <=> THF-L-glutamate. ATP + Tetrahydrofolate + L-Glutamate <=> ADP + Orthophosphate + THF-L-glutamate (R00942, EC 6.3.2.17). Catalysed by dihydrofolate synthase / folylpolyglutamate synthase: folC.
Folate => Tetrahydrofolate. Tetrahydrofolate + 2 NADP+ <=> Folate + 2 NADPH + 2 H+ (R00940, EC 1.5.1.3). Catalysed by dihydrofolate reductase: folA.
Dihydrofolate <=> Folate. Dihydrofolate + NADP+ <=> Folate + NADPH + H+ (R02236, EC 1.5.1.3). Catalysed by dihydrofolate reductase: folA.
UDP-glucuronate <=> UDP-D-galacturonate (R01385, EC 5.1.3.6). Catalysed by UDP-glucuronate 4-epimerase: K5X84_02570.
4-Amino-5-hydroxymethyl-2-methylpyrimidine => 4-Amino-2-methyl-5-(phosphooxymethyl)pyrimidine. ATP + 4-Amino-5-hydroxymethyl-2-methylpyrimidine <=> ADP + 4-Amino-2-methyl-5-(phosphooxymethyl)pyrimidine (R03471, EC 2.7.1.49). Catalysed by hydroxymethylpyrimidine kinase / phosphomethylpyrimidine kinase / thiamine-phosphate diphosphorylase: thiE.
Enzyme N6-(dihydrolipoyl)lysine <=> Enzyme N6-(lipoyl)lysine. Enzyme N6-(dihydrolipoyl)lysine + NAD+ <=> Enzyme N6-(lipoyl)lysine + NADH + H+ (R07618, EC 1.8.1.4). Catalysed by dihydrolipoyl dehydrogenase: lpdA (K5X84_02155).
L-Methionine => S-Adenosyl-L-methionine. Orthophosphate + Diphosphate + S-Adenosyl-L-methionine <=> ATP + L-Methionine + H2O (R00177, EC 2.5.1.6). Catalysed by S-adenosylmethionine synthetase: metK (K5X84_10460).
3-(4-Hydroxyphenyl)pyruvate => Homogentisate. 3-(4-Hydroxyphenyl)pyruvate + Oxygen <=> Homogentisate + CO2 (R02521, EC 1.13.11.27). Catalysed by 4-hydroxyphenylpyruvate dioxygenase: hppD (K5X84_06850).
L-Cysteine => [Enzyme]-S-sulfanylcysteine. [Enzyme]-cysteine + L-Cysteine <=> [Enzyme]-S-sulfanylcysteine + L-Alanine (R07460, EC 2.8.1.7). Catalysed by cysteine desulfurase: K5X84_03945, K5X84_09705.
7,8-Dihydrobiopterin => Tetrahydrobiopterin. Tetrahydrobiopterin + NADP+ <=> 7,8-Dihydrobiopterin + NADPH + H+ (R11765, EC 1.5.1.3). Catalysed by dihydrofolate reductase: folA.
THF-polyglutamate <=> THF-polyglutamate. ATP + THF-polyglutamate(n) + L-Glutamate <=> ADP + Orthophosphate + THF-polyglutamate(n+1) (R04241, EC 6.3.2.17). Catalysed by dihydrofolate synthase / folylpolyglutamate synthase: folC.

This pathway is Biosynthesis of cofactors - Idiomarina abyssalis.
KEGG pathway iab01240
Class: Pathway map

Modules complete in this genome:
Riboflavin biosynthesis, plants and bacteria, GTP => riboflavin/FMN/FAD (M00125)
Tetrahydrofolate biosynthesis, GTP => THF (M00126)
Thiamine biosynthesis, prokaryotes, AIR (+ DXP/tyrosine) => TMP/TPP (M00127)
Adenine ribonucleotide biosynthesis, IMP => ADP,ATP (M00049)
Pyrimidine ribonucleotide biosynthesis, UMP => UDP/UTP,CDP/CTP (M00052)
NAD biosynthesis, aspartate => quinolinate => NAD (M00115)
Ubiquinone biosynthesis, prokaryotes, chorismate (+ polyprenyl-PP) => ubiquinol (M00117)
Glutathione biosynthesis, glutamate => glutathione (M00118)
Coenzyme A biosynthesis, pantothenate => CoA (M00120)
Heme biosynthesis, plants and bacteria, glutamate => heme (M00121)
Biotin biosynthesis, pimeloyl-ACP/CoA => biotin (M00123)
Lipoic acid biosynthesis, plants and bacteria, octanoyl-ACP => dihydrolipoyl-E2/H (M00881)
Molybdenum cofactor biosynthesis, GTP => molybdenum cofactor (M00880)
